Carbon fixation pathways in prokaryotes - Glaesserella parasuis SH03
KEGG pathway hpas00720
Organism: Glaesserella parasuis SH03 (Prokaryotes > Bacteria > other Gammaproteobacteria > Glaesserella)
The steps and any description are KEGG's general ones. This genome's genes are matched to them by orthology.
Class: Metabolism > Energy metabolism

[Phosphate acetyltransferase-acetate kinase pathway, acetyl-CoA => acetate (module M00579, complete in this genome)]
1) Acetyl-CoA <=> Acetyl phosphate. Acetyl-CoA + Orthophosphate <=> CoA + Acetyl phosphate (R00230, EC 2.3.1.8). Catalysed by phosphate acetyltransferase: JL26_03970.
2) Acetyl phosphate <=> Acetate. ATP + Acetate <=> ADP + Acetyl phosphate (R00315, EC 2.7.2.1). Catalysed by acetate kinase: JL26_03975.

[Reductive citrate cycle (Arnon-Buchanan cycle) (module M00173, partly present)]
1) Acetyl-CoA => Pyruvate. Reaction R01196 or R10866. No gene is listed for this step.
2) Pyruvate => Phosphoenolpyruvate. Reaction R00199 or R00206. No gene is listed for this step.
3) Phosphoenolpyruvate => Oxaloacetate. Orthophosphate + Oxaloacetate <=> H2O + Phosphoenolpyruvate + CO2 (R00345, EC 4.1.1.31). Catalysed by phosphoenolpyruvate carboxylase: JL26_04245.
4) Oxaloacetate => (S)-Malate. (S)-Malate + NAD+ <=> Oxaloacetate + NADH + H+ (R00342, EC 1.1.1.37). Catalysed by malate dehydrogenase: JL26_01755.
5) (S)-Malate <=> Fumarate. (S)-Malate <=> Fumarate + H2O (R01082, EC 4.2.1.2). Catalysed by fumarate hydratase, class II: fumC (JL26_09475).
6) Fumarate <=> Succinate. Quinone + Succinate <=> Hydroquinone + Fumarate (R02164, EC 1.3.5.1). Catalysed by succinate dehydrogenase flavoprotein subunit: JL26_06095; succinate dehydrogenase iron-sulfur subunit: JL26_06090; succinate dehydrogenase subunit C: JL26_06085; succinate dehydrogenase subunit D: JL26_06080.
7) Succinate => Succinyl-CoA. ATP + Succinate + CoA <=> ADP + Orthophosphate + Succinyl-CoA (R00405, EC 6.2.1.5). Catalysed by succinyl-CoA synthetase alpha subunit: JL26_02855; succinyl-CoA synthetase beta subunit: sucC (JL26_02860).
8) Succinyl-CoA => 2-Oxoglutarate. Reaction R01197. No gene is listed for this step.
9) 2-Oxoglutarate => Isocitrate. Isocitrate + NADP+ <=> 2-Oxoglutarate + CO2 + NADPH + H+ (R00267, EC 1.1.1.42). Catalysed by isocitrate dehydrogenase: JL26_06240.
10) Isocitrate => cis-Aconitate. Isocitrate <=> cis-Aconitate + H2O (R01900, EC 4.2.1.3). Catalysed by aconitate hydratase 2 / 2-methylisocitrate dehydratase: JL26_06235.
11) cis-Aconitate => Citrate. Citrate <=> cis-Aconitate + H2O (R01325, EC 4.2.1.3). Catalysed by aconitate hydratase 2 / 2-methylisocitrate dehydratase: JL26_06235.
12) Citrate => (3S)-Citryl-CoA. Reaction R01322. No gene is listed for this step.
13) (3S)-Citryl-CoA => Oxaloacetate + Acetyl-CoA. Reaction R00354. No gene is listed for this step.

[Further reactions]
  Acetyl-CoA => Malonyl-CoA. ATP + Acetyl-CoA + HCO3- <=> ADP + Orthophosphate + Malonyl-CoA (R00742, EC 6.4.1.2). Catalysed by acetyl-CoA carboxylase, biotin carboxylase subunit: JL26_10935; acetyl-CoA carboxylase carboxyl transferase subunit alpha: JL26_07495; acetyl-CoA carboxylase carboxyl transferase subunit beta: JL26_03935; acetyl-CoA carboxylase biotin carboxyl carrier protein: JL26_10930.
  10-Formyltetrahydrofolate => 5,10-Methenyltetrahydrofolate. 5,10-Methenyltetrahydrofolate + H2O <=> 10-Formyltetrahydrofolate + H+ (R01655, EC 3.5.4.9). Catalysed by methylenetetrahydrofolate dehydrogenase (NADP+) / methenyltetrahydrofolate cyclohydrolase: JL26_00150.
  5,10-Methenyltetrahydrofolate => 5,10-Methylenetetrahydrofolate. 5,10-Methylenetetrahydrofolate + NADP+ <=> 5,10-Methenyltetrahydrofolate + NADPH (R01220, EC 1.5.1.5). Catalysed by methylenetetrahydrofolate dehydrogenase (NADP+) / methenyltetrahydrofolate cyclohydrolase: JL26_00150.
  5,10-Methylenetetrahydrofolate => 5-Methyltetrahydrofolate. 5-Methyltetrahydrofolate + NAD+ <=> 5,10-Methylenetetrahydrofolate + NADH + H+ (R07168, EC 1.5.1.54). Catalysed by methylenetetrahydrofolate reductase (NADH): metF (JL26_06245).

[Modules complete in this genome]
  Phosphate acetyltransferase-acetate kinase pathway, acetyl-CoA => acetate (M00579)
